One subsystem of sf301 (PaulineGHG/aucomana), a genome-scale metabolic model of an organism or community that the file does not name: 3 reactions and 27 genes.

reaction | equation | compartment | EC | gene rule | PMID
protein-Npi-phosphohistidine-sucrose phosphotransferase | an [HPr protein]-Nπ-phospho-L-histidine [cytosol] + sucrose [extracellular] -> an [HPr]-L-histidine [cytosol] + sucrose 6G-phosphate [cytosol] | several | - | (SF2155) or (SF0614) or (SF4030) or (SF3780) or (SF2254) or (SF3175) or (SF1490) or (SF3244) or (SF3168) or (SF2726) or (SF3733) or (SF2727) or (SF1411) or (SF2472) or (SF1105) or (SF1645) or (SF3171) or (SF3633) or (SF1488) or (SF2156) or (SF4350) or (SF1489) or (SF3176) or (SF0566) or (SF4349) | -
6-phospho-β-fructofuranosidase | sucrose 6G-phosphate + H2O -> β-D-glucose 6-phosphate + β-D-fructofuranose | cytosol | - | SF2430 | -
ATP:D-fructose 6-phosphotransferase | β-D-fructofuranose + ATP -> β-D-fructofuranose 6-phosphate + H+ + ADP | cytosol | - | SF0330 | -

Subsystem: sucrose degradation I (sucrose phosphotransferase)